Pyrimidine synthesis in Sarcina nov ERR2221284
Subsystem of AGORA2 Sarcina nov ERR2221284, a genome-scale metabolic model of Sarcina nov ERR2221284, version 2.01. It holds 23 reactions and 20 genes.

- 2 ATP + L-glutamine + H2O + Bicarbonate => 2 ADP + Carbamoyl phosphate + L-glutamate + 2 H+ + phosphate in the cytosol. Carbamoyl-Phosphate Synthase (Glutamine-Hydrolysing) (EC 6.3.5.5), encoded by ERR2221284.contigs.RAST.CDS.649 and ERR2221284.contigs.RAST.CDS.648.
- L-aspartate + Carbamoyl phosphate => N-Carbamoyl-L-aspartate + H+ + phosphate in the cytosol. aspartate carbamoyltransferase (EC 2.1.3.2), encoded by ERR2221284.contigs.RAST.CDS.2504 or ERR2221284.contigs.RAST.CDS.2505.
- (S)-dihydroorotate + H2O <=> N-Carbamoyl-L-aspartate + H+ in the cytosol. Dihydroorotase (EC 3.5.2.3), encoded by ERR2221284.contigs.RAST.CDS.2506.
- ATP + L-glutamine + H2O + UTP => ADP + CTP + L-glutamate + 2 H+ + phosphate in the cytosol. CTP Synthase (Glutamine) (EC 6.3.4.2), encoded by ERR2221284.contigs.RAST.CDS.1941.
- (S)-dihydroorotate + Ubiquinone-8 => Orotate + Ubiquinol-8 in the cytosol. dihydoorotic acid dehydrogenase (quinone8) (EC 1.3.5.2), encoded by ERR2221284.contigs.RAST.CDS.2508 and (ERR2221284.contigs.RAST.CDS.2509 or ERR2221284.contigs.RAST.CDS.1371).
- Orotate + 5-Phospho-alpha-D-ribose 1-diphosphate => Orotidine 5-phosphate + Diphosphate in the cytosol. Orotidine-5-phosphate pyrophosphate phosphoribosyltransferase (EC 2.4.2.10), encoded by ERR2221284.contigs.RAST.CDS.2369.
- H+ + Orotidine 5-phosphate => CO2 + UMP in the cytosol. Orotidine-5-Phosphate Decarboxylase (EC 4.1.1.23), encoded by ERR2221284.contigs.RAST.CDS.2507.
- (S)-dihydroorotate + Menaquinone 8 => Menaquinol 8 + Orotate in the cytosol. dihydroorotic acid (menaquinone-8) (EC 1.3.5.2), encoded by (ERR2221284.contigs.RAST.CDS.2509 or ERR2221284.contigs.RAST.CDS.1371) and ERR2221284.contigs.RAST.CDS.2508.
- ATP + Uridine => ADP + H+ + UMP in the cytosol. Uridine Kinase (ATP:Uridine) (EC 2.7.1.213, 2.7.1.48), encoded by ERR2221284.contigs.RAST.CDS.1861 or ERR2221284.contigs.RAST.CDS.935.
- Cytidine + dCTP => CMP + dCDP + H+ in the cytosol. cytidine kinase (dCTP:Cytidine) (EC 2.7.1.48), encoded by ERR2221284.contigs.RAST.CDS.1861.
- Cytidine + dUTP => CMP + dUDP + H+ in the cytosol. cytidine kinase (dUTP:Cytidine) (EC 2.7.1.48), encoded by ERR2221284.contigs.RAST.CDS.1861.
- Cytidine + dATP => CMP + dADP + H+ in the cytosol. cytidine kinase (dATP:Cytidine) (EC 2.7.1.48), encoded by ERR2221284.contigs.RAST.CDS.1861.
- Cytidine + dGTP => CMP + dGDP + H+ in the cytosol. cytidine kinase (dGTP:Cytidine) (EC 2.7.1.48), encoded by ERR2221284.contigs.RAST.CDS.1861.
- Cytidine + dTTP => CMP + dTDP + H+ in the cytosol. cytidine kinase (dTTP:Cytidine) (EC 2.7.1.48), encoded by ERR2221284.contigs.RAST.CDS.1861.
- GTP + Uridine => GDP + H+ + UMP in the cytosol. uridine kinase (GTP:Uridine) (EC 2.7.1.48), encoded by ERR2221284.contigs.RAST.CDS.1861 or ERR2221284.contigs.RAST.CDS.935.
- ITP(3-) + Uridine => H+ + IDP(3-) + UMP in the cytosol. uridine kinase (ITP:Uridine) (EC 2.7.1.48), encoded by ERR2221284.contigs.RAST.CDS.1861 or ERR2221284.contigs.RAST.CDS.935.
- Uridine + UTP => H+ + UDP + UMP in the cytosol. uridine kinase (UTP:Uridine) (EC 2.7.1.48), encoded by ERR2221284.contigs.RAST.CDS.1861.
- dCTP + Uridine => dCDP + H+ + UMP in the cytosol. uridine kinase (dCTP:Uridine) (EC 2.7.1.48), encoded by ERR2221284.contigs.RAST.CDS.1861.
- dUTP + Uridine => dUDP + H+ + UMP in the cytosol. uridine kinase (dUTP:Uridine) (EC 2.7.1.48), encoded by ERR2221284.contigs.RAST.CDS.1861.
- dATP + Uridine => dADP + H+ + UMP in the cytosol. uridine kinase (dATP:Uridine) (EC 2.7.1.48), encoded by ERR2221284.contigs.RAST.CDS.1861.
- dGTP + Uridine => dGDP + H+ + UMP in the cytosol. uridine kinase (dGTP:Uridine) (EC 2.7.1.48), encoded by ERR2221284.contigs.RAST.CDS.1861.
- dTTP + Uridine => dTDP + H+ + UMP in the cytosol. uridine kinase (dTTP:Uridine) (EC 2.7.1.48), encoded by ERR2221284.contigs.RAST.CDS.1861.
- alpha-D-Ribose 5-phosphate + uracil <=> H2O + Pseudouridine 5-phosphate in the cytosol. yUMP synthetase (EC 4.2.1.70), encoded by (ERR2221284.contigs.RAST.CDS.1195 and (ERR2221284.contigs.RAST.CDS.2567 or ERR2221284.contigs.RAST.CDS.1982)) or (ERR2221284.contigs.RAST.CDS.2371 and unknown genes and ERR2221284.contigs.RAST.CDS.968 and ERR2221284.contigs.RAST.CDS.1151 and ERR2221284.contigs.RAST.CDS.577).

Genes: ERR2221284.contigs.RAST.CDS.2504, ERR2221284.contigs.RAST.CDS.2505, ERR2221284.contigs.RAST.CDS.649, ERR2221284.contigs.RAST.CDS.648, ERR2221284.contigs.RAST.CDS.1941, ERR2221284.contigs.RAST.CDS.2508, ERR2221284.contigs.RAST.CDS.2509, ERR2221284.contigs.RAST.CDS.1371, ERR2221284.contigs.RAST.CDS.2506, ERR2221284.contigs.RAST.CDS.2507, ERR2221284.contigs.RAST.CDS.2369, ERR2221284.contigs.RAST.CDS.1861, ERR2221284.contigs.RAST.CDS.935, ERR2221284.contigs.RAST.CDS.1195, ERR2221284.contigs.RAST.CDS.2567, ERR2221284.contigs.RAST.CDS.1982, ERR2221284.contigs.RAST.CDS.2371, ERR2221284.contigs.RAST.CDS.968, ERR2221284.contigs.RAST.CDS.1151, ERR2221284.contigs.RAST.CDS.577